Lysine biosynthesis in Clostridium saudiense (metagenomic species pangenome msp_0362)
Subsystem of Gut microbiome atlas model msp_0362, a genome-scale metabolic model of Clostridium saudiense (metagenomic species pangenome msp_0362). It holds 15 reactions.
The model file names no subsystems; reactions are grouped by the subsystem or pathway that their identifiers have in BiGG, VMH, KEGG or MetaCyc, so a group may be only a fragment of its pathway.

1. 2-Hydroxybutane-1,2,4-tricarboxylate 2-oxoglutarate-lyase, EC 2.3.3.14, 4.1.3.21
   H2O + Acetyl-CoA + 2-Oxoglutarate -> CoA + H+ + Homocitrate  (cytosol)

2. L-2-Aminoadipate:2-oxoglutarate aminotransferase, EC 2.6.1.39
   2-Oxoglutarate + L-2-Aminoadipate <-> L-Glutamate + 2-Oxoadipate  (cytosol)

3. Acetyl-L,L-diaminopimelate aminotransferase, EC 2.6.1.-
   2-Oxoglutarate + N-acetyl-LL-2,6-diaminopimelate <-> L-Glutamate + L-2-Acetamido-6-oxopimelate  (cytosol)

4. N-Succinyl-L-2,6-diaminoheptanedioate:2-ocoglytarate, EC 2.6.1.17
   2-Oxoglutarate + N-Succinyl-L-2,6-diaminopimelate <-> L-Glutamate + N-Succinyl-L-2-amino-6-oxopimelate  (cytosol)

5. Succinyl-CoA:2,3,4,5-tetrahydropyridine-2,6-dicarboxylate, EC 2.3.1.117
   CoA + N-Succinyl-L-2-amino-6-oxopimelate -> H2O + Succinyl-CoA + tetrahydrodipicolinate  (cytosol)

6. 2,3,4,5-Tetrahydrodipicolinate:NAD+ oxidoreductase, EC 1.3.1.26
   NAD + tetrahydrodipicolinate <-> NADH + H+ + Dihydrodipicolinate  (cytosol)

7. 2,3,4,5-Tetrahydrodipicolinate:NADP+ oxidoreductase, EC 1.3.1.26
   NADP + tetrahydrodipicolinate <-> NADPH + H+ + Dihydrodipicolinate  (cytosol)

8. Acetyl-CoA:L-2,3,4,5-tetrahydrodipicolinate N2-acetyltransferase, EC 2.3.1.89
   H2O + Acetyl-CoA + tetrahydrodipicolinate <-> CoA + L-2-Acetamido-6-oxopimelate  (cytosol)

9. N6-Acetyl-LL-2,6-diaminoheptanedioate amidohydrolase, EC 3.5.1.47
   H2O + N-acetyl-LL-2,6-diaminopimelate -> Acetate + LL-2,6-Diaminopimelate  (cytosol)

10. N-Succinyl-LL-2,6-diaminoheptanedioate amidohydrolase, EC 3.5.1.18
   H2O + N-Succinyl-L-2,6-diaminopimelate <-> Succinate + LL-2,6-Diaminopimelate  (cytosol)

11. LL-2,6-Diaminoheptanedioate 2-epimerase, EC 5.1.1.7
   LL-2,6-Diaminopimelate <-> meso-2,6-Diaminopimelate  (cytosol)

12. meso-2,6-Diaminoheptanedioate carboxy-lyase, EC 4.1.1.20
   H+ + meso-2,6-Diaminopimelate -> CO2 + L-Lysine  (cytosol)

13. UDP-N-acetylmuramoyl-L-alanyl-D-glutamate:meso-2,6-, EC 6.3.2.13
   ATP + meso-2,6-Diaminopimelate + UDP-N-acetylmuramoyl-L-alanyl-D-glutamate -> ADP + Phosphate + H+ + UDP-N-acetylmuramoyl-L-alanyl-D-gamma-glutamyl-meso-2-6-diaminopimelate  (cytosol)

14. UDP-N-acetylmuramoyl-L-alanyl-D-glutamyl-meso-2,6-, EC 6.3.2.10, 6.3.2.15
   ATP + Ala-Ala + UDP-N-acetylmuramoyl-L-alanyl-D-gamma-glutamyl-meso-2-6-diaminopimelate -> ADP + Phosphate + H+ + UDP-N-acetylmuramoyl-L-alanyl-D-glutamyl-6-carboxy-L-lysyl-D-alanyl- D-alanine  (cytosol)

15. LL-2,6-diaminoheptanedioate:2-oxoglutarate aminotransferase, EC 2.6.1.83
   2-Oxoglutarate + LL-2,6-Diaminopimelate -> H2O + L-Glutamate + H+ + tetrahydrodipicolinate  (cytosol)